One subsystem of Path2Models BMID000000140576, a genome-scale metabolic model of Salmonella typhimurium (strain ATCC 68169 / UK-1): 43 reactions and 14 genes.
The model assigns no subsystems; reactions are grouped by the KEGG pathway of their KEGG reaction, so a group may be only a fragment of its pathway. Arrows are two-way because the pipeline did not curate directions.

1. R07765, EC 1.3.1.93
   H(+) + NADH(2-) + (2E)-Octadecenoyl-[acp] ⇌ Octadecanoyl-[acyl-carrier protein] + NAD(+)  (intracellular)
   Genes: STMUK_1670
   KEGG R07765

2. Hexadecanoyl-[acyl-carrier protein]:malonyl-CoA C-acyltransferase(decarboxylating, oxoacyl- and enoyl-reducing), EC 1.3.1.9, 2.3.1.86
   H(+) + NADH(2-) + trans-Hexadec-2-enoyl-[acp] ⇌ NAD(+) + palmitoyl-[acyl-carrier protein]  (intracellular)
   Genes: STMUK_1670
   KEGG R04969

3. R07762, EC 2.3.1.179, 2.3.1.199, 2.3.1.41
   CO(2) + 3-Oxostearoyl-[acp] + holo-[acyl-carrier protein] ⇌ carboxyacetyl-[acyl-carrier protein] + palmitoyl-[acyl-carrier protein]  (intracellular)
   Genes: STMUK_1165 or STMUK_2408
   KEGG R07762

4. Hexadecanoyl-[acyl-carrier protein:malonyl-CoA C-acyltransferase(decarboxylating, oxoacyl- and enoyl-reducing and thioester-hydrolysing), EC 1.3.1.10, 2.3.1.85
   H(+) + trans-Hexadec-2-enoyl-[acp] + NADPH ⇌ NADP(+) + palmitoyl-[acyl-carrier protein]  (intracellular)
   Genes: STMUK_1670
   KEGG R04970

5. R07763, EC 1.1.1.100
   H(+) + 3-Oxostearoyl-[acp] + NADPH ⇌ 3-Hydroxyoctadecanoyl-[acp] + NADP(+)  (intracellular)
   Genes: STMUK_1163
   KEGG R07763

6. R07764, EC 4.2.1.134
   H2O + (2E)-Octadecenoyl-[acp] ⇌ 3-Hydroxyoctadecanoyl-[acp]  (intracellular)
   Genes: STMUK_0229
   KEGG R07764

7. (3R)-3-Hydroxypalmitoyl-[acyl-carrier-protein]:NADP+ oxidoreductase, EC 1.1.1.100, 2.3.1.85, 2.3.1.86
   H(+) + 3-oxopalmitoyl-[acyl-carrier protein] + NADPH ⇌ (3R)-3-Hydroxypalmitoyl-[acyl-carrier protein] + NADP(+)  (intracellular)
   Genes: STMUK_1163
   KEGG R04543

8. (3R)-3-Hydroxypalmitoyl-[acyl-carrier-protein] hydro-lyase, EC 2.3.1.85, 2.3.1.86, 4.2.1.59, 4.2.1.61
   H2O + trans-Hexadec-2-enoyl-[acp] ⇌ (3R)-3-Hydroxypalmitoyl-[acyl-carrier protein]  (intracellular)
   Genes: STMUK_0229 or STMUK_1036
   KEGG R04544

9. (3R)-3-Hydroxytetradecanoyl-[acyl-carrier-protein]:NADP+ oxidoreductase, EC 1.1.1.100, 2.3.1.85, 2.3.1.86
   H(+) + 3-Oxotetradecanoyl-[acp] + NADPH ⇌ (3R)-3-Hydroxytetradecanoyl-[acyl-carrier protein] + NADP(+)  (intracellular)
   Genes: STMUK_1163
   KEGG R04566

10. (3R)-3-Hydroxypalmitoyl-[acyl-carrier-protein] hydro-lyase, EC 2.3.1.85, 2.3.1.86, 4.2.1.59, 4.2.1.61
   H2O + trans-Tetradec-2-enoyl-[acp] ⇌ (3R)-3-Hydroxytetradecanoyl-[acyl-carrier protein]  (intracellular)
   Genes: STMUK_0229 or STMUK_1036
   KEGG R04568

11. (3R)-3-Hydroxydodecanoyl-[acyl-carrier-protein]:NADP+ oxidoreductase, EC 1.1.1.100, 2.3.1.85, 2.3.1.86
   H(+) + 3-Oxododecanoyl-[acp] + NADPH ⇌ (R)-3-Hydroxydodecanoyl-[acp] + NADP(+)  (intracellular)
   Genes: STMUK_1163
   KEGG R04964

12. (3R)-3-Hydroxybutanoyl-[acyl-carrier-protein] hydro-lyase, EC 2.3.1.85, 2.3.1.86, 4.2.1.58, 4.2.1.59, 4.2.1.60, 4.2.1.61
   H2O + trans-Dodec-2-enoyl-[acp] ⇌ (R)-3-Hydroxydodecanoyl-[acp]  (intracellular)
   Genes: STMUK_0229 or STMUK_1036
   KEGG R04965

13. (3R)-3-Hydroxydecanoyl-[acyl-carrier-protein]:NADP+ oxidoreductase, EC 1.1.1.100, 2.3.1.85, 2.3.1.86
   H(+) + 3-Oxodecanoyl-[acp] + NADPH ⇌ (3R)-3-Hydroxydecanoyl-[acyl-carrier protein] + NADP(+)  (intracellular)
   Genes: STMUK_1163
   KEGG R04534

14. (3R)-3-Hydroxybutanoyl-[acyl-carrier-protein] hydro-lyase, EC 2.3.1.85, 2.3.1.86, 4.2.1.58, 4.2.1.59, 4.2.1.60, 4.2.1.61
   H2O + trans-Dec-2-enoyl-[acp] ⇌ (3R)-3-Hydroxydecanoyl-[acyl-carrier protein]  (intracellular)
   Genes: STMUK_0229 or STMUK_1036
   KEGG R04535

15. (3R)-3-Hydroxyoctanoyl-[acyl-carrier-protein]:NADP+ oxidoreductase, EC 1.1.1.100, 2.3.1.85, 2.3.1.86
   H(+) + 3-Oxooctanoyl-[acp] + NADPH ⇌ (3R)-3-Hydroxyoctanoyl-[acyl-carrier protein] + NADP(+)  (intracellular)
   Genes: STMUK_1163
   KEGG R04536

16. (3R)-3-Hydroxybutanoyl-[acyl-carrier-protein] hydro-lyase, EC 2.3.1.85, 2.3.1.86, 4.2.1.58, 4.2.1.59, 4.2.1.61
   H2O + trans-Oct-2-enoyl-[acp] ⇌ (3R)-3-Hydroxyoctanoyl-[acyl-carrier protein]  (intracellular)
   Genes: STMUK_0229 or STMUK_1036
   KEGG R04537

17. (3R)-3-Hydroxyhexanoyl-[acyl-carrier-protein]:NADP+ oxidoreductase, EC 1.1.1.100, 2.3.1.85, 2.3.1.86
   H(+) + 3-Oxohexanoyl-[acp] + NADPH ⇌ (R)-3-Hydroxyhexanoyl-[acp] + NADP(+)  (intracellular)
   Genes: STMUK_1163
   KEGG R04953

18. (3R)-3-Hydroxybutanoyl-[acyl-carrier-protein] hydro-lyase, EC 2.3.1.85, 2.3.1.86, 4.2.1.58, 4.2.1.59
   H2O + trans-Hex-2-enoyl-[acp] ⇌ (R)-3-Hydroxyhexanoyl-[acp]  (intracellular)
   Genes: STMUK_0229 or STMUK_1036
   KEGG R04954

19. (3R)-3-Hydroxybutanoyl-[acyl-carrier protein]:NADP+ oxidoreductase, EC 1.1.1.100, 2.3.1.85, 2.3.1.86
   H(+) + acetoacetyl-[acyl-carrier protein] + NADPH ⇌ NADP(+) + (3R)-3-Hydroxybutanoyl-[acyl-carrier protein]  (intracellular)
   Genes: STMUK_1163
   KEGG R04533

20. (3R)-3-Hydroxybutanoyl-[acyl-carrier-protein] hydro-lyase, EC 4.2.1.58, 4.2.1.59
   H2O + But-2-enoyl-[acyl-carrier protein] ⇌ (3R)-3-Hydroxybutanoyl-[acyl-carrier protein]  (intracellular)
   Genes: STMUK_0229 or STMUK_1036
   KEGG R04428

21. Tetradecanoyl-[acyl-carrier protein]:malonyl-CoA C-acyltransferase(decarboxylating, oxoacyl- and enoyl-reducing and thioester-hydrolysing), EC 1.3.1.10, 2.3.1.85
   H(+) + trans-Tetradec-2-enoyl-[acp] + NADPH ⇌ NADP(+) + myristoyl-[acyl-carrier protein]  (intracellular)
   Genes: STMUK_1670
   KEGG R04967

22. Tetradecanoyl-[acyl-carrier protein]:malonyl-[acyl-carrier-protein] C-acyltransferase (decarboxylating), EC 2.3.1.179, 2.3.1.180, 2.3.1.41, 2.3.1.85, 2.3.1.86
   CO(2) + 3-oxopalmitoyl-[acyl-carrier protein] + holo-[acyl-carrier protein] ⇌ carboxyacetyl-[acyl-carrier protein] + myristoyl-[acyl-carrier protein]  (intracellular)
   Genes: STMUK_1165 or STMUK_2408
   KEGG R04968

23. Acyl-[acyl-carrier-protein]:malonyl-[acyl-carrier-protein] C-acyltransferase (decarboxylating), EC 2.3.1.179, 2.3.1.180, 2.3.1.41, 2.3.1.85, 2.3.1.86
   acetyl-[acyl-carrier protein] + carboxyacetyl-[acyl-carrier protein] ⇌ acetoacetyl-[acyl-carrier protein] + CO(2) + holo-[acyl-carrier protein]  (intracellular)
   Genes: STMUK_1161 or STMUK_2408 or STMUK_1165
   KEGG R04355

24. acetyl-CoA:[acyl-carrier-protein] S-acetyltransferase, EC 2.3.1.179, 2.3.1.180, 2.3.1.38, 2.3.1.41, 2.3.1.85, 2.3.1.86
   CoA + acetyl-[acyl-carrier protein] ⇌ acetyl-CoA(4-) + holo-[acyl-carrier protein]  (intracellular)
   Genes: STMUK_1161
   KEGG R01624

25. dodecanoyl-[acyl-carrier-protein]:malonyl-[acyl-carrier-protein] C-acyltransferase (decarboxylating), EC 2.3.1.179, 2.3.1.180, 2.3.1.41, 2.3.1.85, 2.3.1.86
   CO(2) + 3-Oxotetradecanoyl-[acp] + holo-[acyl-carrier protein] ⇌ carboxyacetyl-[acyl-carrier protein] + a dodecanoyl-[acp]  (intracellular)
   Genes: STMUK_1165 or STMUK_2408
   KEGG R04726

26. Dodecanoyl-[acyl-carrier protein]:malonyl-CoA C-acyltransferase(decarboxylating, oxoacyl- and enoyl-reducing), EC 1.3.1.9, 2.3.1.86
   H(+) + NADH(2-) + trans-Dodec-2-enoyl-[acp] ⇌ a dodecanoyl-[acp] + NAD(+)  (intracellular)
   Genes: STMUK_1670
   KEGG R04724

27. Dodecanoyl-[acyl-carrier protein]: malonyl-CoA C-acyltransferase(decarboxylating, oxoacyl- and enoyl-reducing and thioester-hydrolysing), EC 1.3.1.10, 2.3.1.85
   H(+) + trans-Dodec-2-enoyl-[acp] + NADPH ⇌ NADP(+) + a dodecanoyl-[acp]  (intracellular)
   Genes: STMUK_1670
   KEGG R04725

28. Decanoyl-[acyl-carrier protein]:malonyl-CoA C-acyltransferase(decarboxylating, oxoacyl- and enoyl-reducing and thioester-hydrolysing), EC 1.3.1.10, 2.3.1.85
   H(+) + trans-Dec-2-enoyl-[acp] + NADPH ⇌ decanoyl-[acyl-carrier protein] + NADP(+)  (intracellular)
   Genes: STMUK_1670
   KEGG R04962

29. Decanoyl-[acyl-carrier protein]:malonyl-[acyl-carrier-protein] C-acyltransferase (decarboxylating), EC 2.3.1.179, 2.3.1.180, 2.3.1.41, 2.3.1.85, 2.3.1.86
   CO(2) + 3-Oxododecanoyl-[acp] + holo-[acyl-carrier protein] ⇌ decanoyl-[acyl-carrier protein] + carboxyacetyl-[acyl-carrier protein]  (intracellular)
   Genes: STMUK_1165 or STMUK_2408
   KEGG R04963

30. Decanoyl-[acyl-carrier protein]:malonyl-CoA C-acyltransferase(decarboxylating, oxoacyl- and enoyl-reducing), EC 1.3.1.9, 2.3.1.86
   H(+) + NADH(2-) + trans-Dec-2-enoyl-[acp] ⇌ decanoyl-[acyl-carrier protein] + NAD(+)  (intracellular)
   Genes: STMUK_1670
   KEGG R04961

31. Tetradecanoyl-[acyl-carrier protein]:malonyl-CoA C-acyltransferase(decarboxylating, oxoacyl- and enoyl-reducing), EC 1.3.1.9, 2.3.1.86
   H(+) + NADH(2-) + trans-Tetradec-2-enoyl-[acp] ⇌ myristoyl-[acyl-carrier protein] + NAD(+)  (intracellular)
   Genes: STMUK_1670
   KEGG R04966

32. Octanoyl-[acyl-carrier protein]:malonyl-CoA C-acyltransferase(decarboxylating, oxoacyl- and enoyl-reducing), EC 1.3.1.9, 2.3.1.86
   H(+) + NADH(2-) + trans-Oct-2-enoyl-[acp] ⇌ NAD(+) + octanoyl-[acyl-carrier protein]  (intracellular)
   Genes: STMUK_1670
   KEGG R04958

33. Hexanoyl-[acyl-carrier protein]:malonyl-CoA C-acyltransferase(decarboxylating, oxoacyl- and enoyl-reducing), EC 1.3.1.9, 2.3.1.86
   H(+) + NADH(2-) + trans-Hex-2-enoyl-[acp] ⇌ Hexanoyl-[acp] + NAD(+)  (intracellular)
   Genes: STMUK_1670
   KEGG R04955

34. hexanoyl-[acyl-carrier protein]:malonyl-[acyl-carrier-protein] C-acyltransferase (decarboxylating), EC 2.3.1.179, 2.3.1.180, 2.3.1.41, 2.3.1.85, 2.3.1.86
   CO(2) + 3-Oxooctanoyl-[acp] + holo-[acyl-carrier protein] ⇌ carboxyacetyl-[acyl-carrier protein] + Hexanoyl-[acp]  (intracellular)
   Genes: STMUK_1165 or STMUK_2408
   KEGG R04957

35. Hexanoyl-[acyl-carrier protein]:oxoacyl- and enoyl-reducing and thioester-hydrolysing), EC 1.3.1.10, 2.3.1.85
   H(+) + trans-Hex-2-enoyl-[acp] + NADPH ⇌ Hexanoyl-[acp] + NADP(+)  (intracellular)
   Genes: STMUK_1670
   KEGG R04956

36. Octanoyl-[acyl-carrier protein]:malonyl-CoA C-acyltransferase(decarboxylating, oxoacyl- and enoyl-reducing and thioester-hydrolysing), EC 1.3.1.10, 2.3.1.85
   H(+) + trans-Oct-2-enoyl-[acp] + NADPH ⇌ NADP(+) + octanoyl-[acyl-carrier protein]  (intracellular)
   Genes: STMUK_1670
   KEGG R04959

37. Butyryl-[acyl-carrier protein]:malonyl-CoA C-acyltransferase(decarboxylating, oxoacyl- and enoyl-reducing and thioester-hydrolysing), EC 1.3.1.10
   H(+) + But-2-enoyl-[acyl-carrier protein] + NADPH ⇌ Butyryl-[acp] + NADP(+)  (intracellular)
   Genes: STMUK_1670
   KEGG R04430

38. butyryl-[acyl-carrier protein]:malonyl-[acyl-carrier-protein] C-acyltransferase (decarboxylating), EC 2.3.1.179, 2.3.1.180, 2.3.1.41, 2.3.1.85, 2.3.1.86
   CO(2) + 3-Oxohexanoyl-[acp] + holo-[acyl-carrier protein] ⇌ carboxyacetyl-[acyl-carrier protein] + Butyryl-[acp]  (intracellular)
   Genes: STMUK_1165 or STMUK_2408
   KEGG R04952

39. Butyryl-[acyl-carrier protein]:malonyl-CoA C-acyltransferase(decarboxylating, oxoacyl- and enoyl-reducing), EC 1.3.1.9, 2.3.1.86
   H(+) + NADH(2-) + But-2-enoyl-[acyl-carrier protein] ⇌ Butyryl-[acp] + NAD(+)  (intracellular)
   Genes: STMUK_1670
   KEGG R04429

40. Octanoyl-[acyl-carrier protein]:malonyl-[acyl-carrier-protein] C-acyltransferase (decarboxylating), EC 2.3.1.179, 2.3.1.180, 2.3.1.41, 2.3.1.85, 2.3.1.86
   CO(2) + 3-Oxodecanoyl-[acp] + holo-[acyl-carrier protein] ⇌ carboxyacetyl-[acyl-carrier protein] + octanoyl-[acyl-carrier protein]  (intracellular)
   Genes: STMUK_1165 or STMUK_2408
   KEGG R04960

41. Malonyl-CoA:[acyl-carrier-protein] S-malonyltransferase, EC 2.3.1.0, 2.3.1.39, 2.3.1.85, 2.3.1.86
   CoA + carboxyacetyl-[acyl-carrier protein] ⇌ malonyl-CoA(5-) + holo-[acyl-carrier protein]  (intracellular)
   Genes: STMUK_1162
   KEGG R01626

42. Acetyl-CoA:carbon-dioxide ligase (ADP-forming), EC 6.4.1.2
   H(+) + malonyl-CoA(5-) + ADP + phosphate ⇌ acetyl-CoA(4-) + ATP + bicarbonate  (intracellular)
   Genes: STMUK_0234 or STMUK_2396 or STMUK_3365 or STMUK_3366
   KEGG R00742

43. Palmitate:CoA ligase (AMP-forming), EC 6.2.1.12, 6.2.1.3
   diphosphate(3-) + AMP + palmitoyl-CoA ⇌ palmitate + CoA + ATP  (intracellular)
   Genes: STMUK_1791 or MetaCyc_GH9O_1395_MONOMER
   KEGG R01280

Subsystem: Fatty acid biosynthesis